Metabolic pathways - Burkholderia thailandensis MSMB59 (part 5 of 10)
KEGG pathway btv01100
Organism: Burkholderia thailandensis MSMB59 (Prokaryotes > Bacteria > Betaproteobacteria > Burkholderia)
Projected from a reference pathway through KEGG orthologs, so not all of it need apply to this organism.
Only part of this genome's gene assignments is listed here.

## Cobalamin biosynthesis, anaerobic, uroporphyrinogen III => sirohydrochlorin => cobyrinate a,c-diamide (module M00924, partly present)
9. Cobalt-precorrin 6 <=> Cobalt-dihydro-precorrin 6. Cobalt-precorrin 6 + NADH + H+ <=> Cobalt-dihydro-precorrin 6 + NAD+ (R05812, EC 1.3.1.106). Catalysed by precorrin-6A/cobalt-precorrin-6A reductase: BTHA_2273.
10. Cobalt-dihydro-precorrin 6 <=> Cobalt-precorrin 7. Cobalt-dihydro-precorrin 6 + S-Adenosyl-L-methionine <=> Cobalt-precorrin 7 + S-Adenosyl-L-homocysteine + CO2 (R07774, EC 2.1.1.196). Catalysed by precorrin-6B C5,15-methyltransferase / cobalt-precorrin-6B C5,C15-methyltransferase: cbiT (BTHA_2275).
11. Cobalt-precorrin 7 <=> Cobalt-precorrin 8. Cobalt-precorrin 7 + S-Adenosyl-L-methionine <=> Cobalt-precorrin 8 + S-Adenosyl-L-homocysteine (R07775, EC 2.1.1.289). Catalysed by precorrin-6B C5,15-methyltransferase / cobalt-precorrin-6B C5,C15-methyltransferase: cbiT.
12. Cobalt-precorrin 8 <=> Cobyrinate (R05814, EC 5.4.99.60). Catalysed by precorrin-8X/cobalt-precorrin-8 methylmutase: BTHA_2277.
13. Cobyrinate <=> Cob(II)yrinate a,c diamide. Cobyrinate + 2 L-Glutamine + 2 ATP + 2 H2O <=> Cob(II)yrinate a,c diamide + 2 L-Glutamate + 2 ADP + 2 Orthophosphate (R05815, EC 6.3.5.11). Catalysed by cobyrinic acid a,c-diamide synthase: BTHA_2291.

## Cobalamin biosynthesis, aerobic, uroporphyrinogen III => precorrin 2 => cobyrinate a,c-diamide (module M00925, partly present)
1. Uroporphyrinogen III <=> Precorrin 2. Reaction R03194 (cobA, BTHA_3036), as in step 1 of module M00924.
2. Precorrin 2 <=> Precorrin 3A. S-Adenosyl-L-methionine + Precorrin 2 <=> S-Adenosyl-L-homocysteine + Precorrin 3A + H+ (R03948, EC 2.1.1.130). Catalysed by precorrin-2/cobalt-factor-2 C20-methyltransferase: cobI.
3. Precorrin 3A <=> Precorrin 3B. Precorrin 3A + Oxygen + NADH + H+ <=> Precorrin 3B + NAD+ + H2O (R05217, EC 1.14.13.83). Catalysed by precorrin-3B synthase: cobG (BTHA_2276).
4. Precorrin 3B <=> Precorrin 4. S-Adenosyl-L-methionine + Precorrin 3B <=> S-Adenosyl-L-homocysteine + Precorrin 4 (R05180, EC 2.1.1.131). Catalysed by cobalt-precorrin 5A hydrolase / cobalt-factor III methyltransferase / precorrin-3B C17-methyltransferase: cobJ.
5. Precorrin 4 <=> Precorrin 5. S-Adenosyl-L-methionine + Precorrin 4 <=> S-Adenosyl-L-homocysteine + Precorrin 5 (R05181, EC 2.1.1.133). Catalysed by precorrin-4/cobalt-precorrin-4 C11-methyltransferase: cobM.
6. Precorrin 5 <=> Precorrin 6X. Reaction R05219.
7. Precorrin 6X <=> Precorrin 6Y. Precorrin 6Y + NADP+ <=> Precorrin 6X + NADPH + H+ (R05150, EC 1.3.1.54). Catalysed by precorrin-6A/cobalt-precorrin-6A reductase: BTHA_2273.
8. Precorrin 6Y <=> Precorrin 8X. 2 S-Adenosyl-L-methionine + Precorrin 6Y <=> 2 S-Adenosyl-L-homocysteine + Precorrin 8X + CO2 (R05149, EC 2.1.1.132). Catalysed by precorrin-6B C5,15-methyltransferase / cobalt-precorrin-6B C5,C15-methyltransferase: cbiT.
9. Precorrin 8X <=> Hydrogenobyrinate (R05177, EC 5.4.99.61). Catalysed by precorrin-8X/cobalt-precorrin-8 methylmutase: BTHA_2277.
10. Hydrogenobyrinate <=> Hydrogenobyrinate a,c diamide. Hydrogenobyrinate + 2 L-Glutamine + 2 ATP + 2 H2O <=> Hydrogenobyrinate a,c diamide + 2 Orthophosphate + 2 L-Glutamate + 2 ADP (R05224, EC 6.3.5.9). Catalysed by cobyrinic acid a,c-diamide synthase: BTHA_2291.
11. Hydrogenobyrinate a,c diamide <=> Cob(II)yrinate a,c diamide. Hydrogenobyrinate a,c diamide + Cobalt ion + ATP + H2O <=> Cob(II)yrinate a,c diamide + Orthophosphate + ADP + H+ (R05227, EC 6.6.1.2). Catalysed by cobaltochelatase CobN: cobN (BTHA_2285).

## KDO2-lipid A biosynthesis, Raetz pathway, LpxL-LpxM type (module M00060, partly present)
1. UDP-N-acetyl-alpha-D-glucosamine <=> UDP-3-O-(3-hydroxytetradecanoyl)-N-acetylglucosamine. (3R)-3-Hydroxytetradecanoyl-[acyl-carrier protein] + UDP-N-acetyl-alpha-D-glucosamine <=> Acyl-carrier protein + UDP-3-O-(3-hydroxytetradecanoyl)-N-acetylglucosamine (R04567, EC 2.3.1.129). Catalysed by UDP-N-acetylglucosamine acyltransferase: lpxA (BTHA_1878).
2. UDP-3-O-(3-hydroxytetradecanoyl)-N-acetylglucosamine <=> UDP-3-O-(3-hydroxytetradecanoyl)-D-glucosamine. UDP-3-O-(3-hydroxytetradecanoyl)-N-acetylglucosamine + H2O <=> UDP-3-O-(3-hydroxytetradecanoyl)-D-glucosamine + Acetate (R04587, EC 3.5.1.108). Catalysed by UDP-3-O-[3-hydroxymyristoyl] N-acetylglucosamine deacetylase: BTHA_1126, lpxC (BTHA_913).
3. UDP-3-O-(3-hydroxytetradecanoyl)-D-glucosamine <=> UDP-2,3-bis(3-hydroxytetradecanoyl)glucosamine. UDP-3-O-(3-hydroxytetradecanoyl)-D-glucosamine + (3R)-3-Hydroxytetradecanoyl-[acyl-carrier protein] <=> UDP-2,3-bis(3-hydroxytetradecanoyl)glucosamine + Acyl-carrier protein (R04550, EC 2.3.1.191). Catalysed by UDP-3-O-[3-hydroxymyristoyl] glucosamine N-acyltransferase: lpxD (BTHA_1876).
4. UDP-2,3-bis(3-hydroxytetradecanoyl)glucosamine <=> Lipid X. UDP-2,3-bis(3-hydroxytetradecanoyl)glucosamine + H2O <=> UMP + Lipid X (R04549, EC 3.6.1.54). Catalysed by UDP-2,3-diacylglucosamine hydrolase: lpxH (BTHA_1776).
5. UDP-2,3-bis(3-hydroxytetradecanoyl)glucosamine + Lipid X <=> Lipid A disaccharide. UDP-2,3-bis(3-hydroxytetradecanoyl)glucosamine + Lipid X <=> UDP + Lipid A disaccharide (R04606, EC 2.4.1.182). Catalysed by lipid-A-disaccharide synthase: lpxB (BTHA_1879).
6. Lipid A disaccharide <=> 2,3,2'3'-Tetrakis(3-hydroxytetradecanoyl)-D-glucosaminyl-1,6-beta-D-glucosamine 1,4'-bisphosphate. ATP + Lipid A disaccharide <=> ADP + 2,3,2'3'-Tetrakis(3-hydroxytetradecanoyl)-D-glucosaminyl-1,6-beta-D-glucosamine 1,4'-bisphosphate (R04657, EC 2.7.1.130). Catalysed by tetraacyldisaccharide 4'-kinase: lpxK (BTHA_3180).
7. 2,3,2'3'-Tetrakis(3-hydroxytetradecanoyl)-D-glucosaminyl-1,6-beta-D-glucosamine 1,4'-bisphosphate <=> 3-Deoxy-D-manno-octulosonyl-lipid IV(A). 2,3,2'3'-Tetrakis(3-hydroxytetradecanoyl)-D-glucosaminyl-1,6-beta-D-glucosamine 1,4'-bisphosphate + CMP-3-deoxy-D-manno-octulosonate <=> 3-Deoxy-D-manno-octulosonyl-lipid IV(A) + CMP (R04658, EC 2.4.99.12). Catalysed by 3-deoxy-D-manno-octulosonic-acid transferase: BTHA_1258.
8. 3-Deoxy-D-manno-octulosonyl-lipid IV(A) <=> KDO2-lipid IVA. 3-Deoxy-D-manno-octulosonyl-lipid IV(A) + CMP-3-deoxy-D-manno-octulosonate <=> KDO2-lipid IVA + CMP (R05074, EC 2.4.99.13). Catalysed by 3-deoxy-D-manno-octulosonic-acid transferase: BTHA_1258.
9. KDO2-lipid IVA <=> Lauroyl-KDO2-lipid IV(A). Dodecanoyl-[acyl-carrier protein] + KDO2-lipid IVA <=> Lauroyl-KDO2-lipid IV(A) + Acyl-carrier protein (R05146, EC 2.3.1.241). Catalysed by Kdo2-lipid IVA lauroyltransferase/acyltransferase: BTHA_259.
10. Lauroyl-KDO2-lipid IV(A) <=> KDO2-lipid A. Reaction R05075.

## Methionine biosynthesis, aspartate => homoserine => methionine (module M00017, partly present)
1. L-Aspartate <=> 4-Phospho-L-aspartate. Reaction R00480 (BTHA_1784), as in step 1 of module M00016.
2. 4-Phospho-L-aspartate <=> L-Aspartate 4-semialdehyde. Reaction R02291 (asd), as in step 2 of module M00016.
3. L-Aspartate 4-semialdehyde <=> L-Homoserine. Reaction R01773 (BTHA_2029), as in step 3 of module M00018. Alternatively: Reaction R01775 (BTHA_2029), as in step 3 of module M00018.
4. L-Homoserine <=> O-Succinyl-L-homoserine. Succinyl-CoA + L-Homoserine <=> CoA + O-Succinyl-L-homoserine (R01777, EC 2.3.1.46). Catalysed by homoserine O-acetyltransferase/O-succinyltransferase: metX (BTHA_274).
5. O-Succinyl-L-homoserine <=> L-Cystathionine. Reaction R03260.
6. From the product of step 3: L-Homoserine <=> O-Phospho-L-homoserine. Reaction R01771 (thrB), as in step 4 of module M00018.
7. O-Phospho-L-homoserine <=> L-Cystathionine. Reaction R13363.
8. L-Cystathionine <=> L-Homocysteine. L-Cystathionine + H2O <=> L-Homocysteine + Ammonia + Pyruvate (R01286, EC 4.4.1.13). Catalysed by cysteine-S-conjugate beta-lyase: metC (BTHA_2093).
9. L-Homocysteine <=> L-Methionine. 5-Methyltetrahydrofolate + L-Homocysteine <=> Tetrahydrofolate + L-Methionine (R00946, EC 2.1.1.13). Catalysed by 5-methyltetrahydrofolate--homocysteine methyltransferase: BTHA_75, metH (BTHA_76). Alternatively: 5-Methyltetrahydropteroyltri-L-glutamate + L-Homocysteine <=> Tetrahydropteroyltri-L-glutamate + L-Methionine (R04405, EC 2.1.1.14). Catalysed by 5-methyltetrahydropteroyltriglutamate--homocysteine methyltransferase: metE (BTHA_1392).

## Reductive citrate cycle (Arnon-Buchanan cycle) (module M00173, partly present)
1. Acetyl-CoA <=> Pyruvate. Reaction R01196 or R10866.
2. Pyruvate <=> Phosphoenolpyruvate. ATP + Pyruvate + H2O <=> AMP + Phosphoenolpyruvate + Orthophosphate (R00199, EC 2.7.9.2). Catalysed by pyruvate, water dikinase: ppsA (BTHA_1885).
3. Phosphoenolpyruvate <=> Oxaloacetate. Orthophosphate + Oxaloacetate <=> H2O + Phosphoenolpyruvate + CO2 (R00345, EC 4.1.1.31). Catalysed by phosphoenolpyruvate carboxylase: BTHA_3038.
4. Oxaloacetate <=> (S)-Malate. Reaction R00342 (mdh), as in step 10 of module M00009.
5. (S)-Malate <=> Fumarate. Reaction R01082 (BTHA_5458, fumC), as in step 9 of module M00009.
6. Fumarate <=> Succinate. Reaction R02164 (sdhA, BTHA_4726, sdhC, sdhD), as in step 8 of module M00009.
7. Succinate <=> Succinyl-CoA. Reaction R00405 (sucD, sucC), as in step 7 of module M00009.
8. Succinyl-CoA <=> 2-Oxoglutarate. Reaction R01197.
9. 2-Oxoglutarate <=> Isocitrate. Reaction R00267 (icd), as in step 3 of module M00009.
10. Isocitrate <=> cis-Aconitate. Reaction R01900 (acnA), as in step 2 of module M00009.
11. cis-Aconitate <=> Citrate. Reaction R01325 (acnA), as in step 2 of module M00009.
12. Citrate <=> (3S)-Citryl-CoA. Reaction R01322.
13. (3S)-Citryl-CoA <=> Oxaloacetate + Acetyl-CoA. Reaction R00354.

## Pimeloyl-ACP biosynthesis, BioC-BioH pathway, malonyl-ACP => pimeloyl-ACP (module M00572, partly present)
1. Malonyl-[acyl-carrier protein] <=> Malonyl-[acp] methyl ester. S-Adenosyl-L-methionine + Malonyl-[acyl-carrier protein] <=> S-Adenosyl-L-homocysteine + Malonyl-[acp] methyl ester (R09543, EC 2.1.1.197). Catalysed by malonyl-CoA O-methyltransferase: BTHA_9.
2. Malonyl-[acp] methyl ester <=> 3-Ketoglutaryl-[acp] methyl ester. Malonyl-[acp] methyl ester + Malonyl-[acyl-carrier protein] <=> 3-Ketoglutaryl-[acp] methyl ester + CO2 + Acyl-carrier protein (R10115, EC 2.3.1.179). Catalysed by 3-oxoacyl-[acyl-carrier-protein] synthase II: fabF.
3. 3-Ketoglutaryl-[acp] methyl ester <=> 3-Hydroxyglutaryl-[acp] methyl ester. 3-Ketoglutaryl-[acp] methyl ester + NADPH + H+ <=> 3-Hydroxyglutaryl-[acp] methyl ester + NADP+ (R10116, EC 1.1.1.100). Catalysed by 3-oxoacyl-[acyl-carrier protein] reductase: BTHA_2896, BTHA_3033.
4. 3-Hydroxyglutaryl-[acp] methyl ester <=> Enoylglutaryl-[acp] methyl ester. 3-Hydroxyglutaryl-[acp] methyl ester <=> Enoylglutaryl-[acp] methyl ester + H2O (R10117, EC 4.2.1.59). Catalysed by 3-hydroxyacyl-[acyl-carrier-protein] dehydratase: fabZ.
5. Enoylglutaryl-[acp] methyl ester <=> Glutaryl-[acp] methyl ester. Enoylglutaryl-[acp] methyl ester + NADPH + H+ <=> Glutaryl-[acp] methyl ester + NADP+ (R10118, EC 1.3.1.10). Catalysed by enoyl-[acyl-carrier protein] reductase I: fabI, BTHA_5759.
6. Glutaryl-[acp] methyl ester <=> 3-Ketopimeloyl-[acp] methyl ester. Glutaryl-[acp] methyl ester + Malonyl-[acyl-carrier protein] <=> 3-Ketopimeloyl-[acp] methyl ester + CO2 + Acyl-carrier protein (R10119, EC 2.3.1.179). Catalysed by 3-oxoacyl-[acyl-carrier-protein] synthase II: fabF.
7. 3-Ketopimeloyl-[acp] methyl ester <=> 3-Hydroxypimeloyl-[acp] methyl ester. 3-Ketopimeloyl-[acp] methyl ester + NADPH + H+ <=> 3-Hydroxypimeloyl-[acp] methyl ester + NADP+ (R10120, EC 1.1.1.100). Catalysed by 3-oxoacyl-[acyl-carrier protein] reductase: BTHA_2896, BTHA_3033.
8. 3-Hydroxypimeloyl-[acp] methyl ester <=> Enoylpimeloyl-[acp] methyl ester. 3-Hydroxypimeloyl-[acp] methyl ester <=> Enoylpimeloyl-[acp] methyl ester + H2O (R10121, EC 4.2.1.59). Catalysed by 3-hydroxyacyl-[acyl-carrier-protein] dehydratase: fabZ.
9. Enoylpimeloyl-[acp] methyl ester <=> Pimeloyl-[acyl-carrier protein] methyl ester. Enoylpimeloyl-[acp] methyl ester + NADPH + H+ <=> Pimeloyl-[acyl-carrier protein] methyl ester + NADP+ (R10122, EC 1.3.1.10). Catalysed by enoyl-[acyl-carrier protein] reductase I: fabI, BTHA_5759.
10. Pimeloyl-[acyl-carrier protein] methyl ester <=> Pimeloyl-[acyl-carrier protein]. Reaction R09725.

## Riboflavin biosynthesis, plants and bacteria, GTP => riboflavin/FMN/FAD (module M00125, partly present)
1. GTP <=> 2,5-Diamino-6-(5-phospho-D-ribosylamino)pyrimidin-4(3H)-one. GTP + 4 H2O <=> Formate + 2,5-Diamino-6-(5-phospho-D-ribosylamino)pyrimidin-4(3H)-one + 2 Orthophosphate (R00425, EC 3.5.4.25). Catalysed by GTP cyclohydrolase II: ribA (BTHA_3677), BTHA_3862; 3,4-dihydroxy 2-butanone 4-phosphate synthase / GTP cyclohydrolase II: ribB (BTHA_1315).
2. 2,5-Diamino-6-(5-phospho-D-ribosylamino)pyrimidin-4(3H)-one <=> 5-Amino-6-(5'-phosphoribosylamino)uracil. 2,5-Diamino-6-(5-phospho-D-ribosylamino)pyrimidin-4(3H)-one + H2O <=> 5-Amino-6-(5'-phosphoribosylamino)uracil + Ammonia (R03459, EC 3.5.4.26). Catalysed by diaminohydroxyphosphoribosylaminopyrimidine deaminase / 5-amino-6-(5-phosphoribosylamino)uracil reductase: ribD (BTHA_1323), ribD (BTHA_3866).
3. 5-Amino-6-(5'-phosphoribosylamino)uracil <=> 5-Amino-6-(5'-phospho-D-ribitylamino)uracil. 5-Amino-6-(5'-phospho-D-ribitylamino)uracil + NADP+ <=> 5-Amino-6-(5'-phosphoribosylamino)uracil + NADPH + H+ (R03458, EC 1.1.1.193). Catalysed by diaminohydroxyphosphoribosylaminopyrimidine deaminase / 5-amino-6-(5-phosphoribosylamino)uracil reductase: ribD.
4. 5-Amino-6-(5'-phospho-D-ribitylamino)uracil <=> 5-Amino-6-(1-D-ribitylamino)uracil. Reaction R07280.
5. New starting compound: D-Ribulose 5-phosphate <=> L-3,4-Dihydroxybutan-2-one 4-phosphate. D-Ribulose 5-phosphate <=> L-3,4-Dihydroxybutan-2-one 4-phosphate + Formate (R07281, EC 4.1.99.12). Catalysed by 3,4-dihydroxy 2-butanone 4-phosphate synthase: ribB (BTHA_3388); 3,4-dihydroxy 2-butanone 4-phosphate synthase / GTP cyclohydrolase II: ribB.
6. 5-Amino-6-(1-D-ribitylamino)uracil + L-3,4-Dihydroxybutan-2-one 4-phosphate <=> 6,7-Dimethyl-8-(D-ribityl)lumazine. 5-Amino-6-(1-D-ribitylamino)uracil + L-3,4-Dihydroxybutan-2-one 4-phosphate <=> 6,7-Dimethyl-8-(D-ribityl)lumazine + 2 H2O + Orthophosphate (R04457, EC 2.5.1.78). Catalysed by 6,7-dimethyl-8-ribityllumazine synthase: ribH (BTHA_1314).
7. 6,7-Dimethyl-8-(D-ribityl)lumazine <=> Riboflavin. 2 6,7-Dimethyl-8-(D-ribityl)lumazine <=> Riboflavin + 5-Amino-6-(1-D-ribitylamino)uracil (R00066, EC 2.5.1.9). Catalysed by riboflavin synthase: ribE (BTHA_1322).
8. Riboflavin <=> FMN. ATP + Riboflavin <=> ADP + FMN (R00549, EC 2.7.1.26). Catalysed by riboflavin kinase / FMN adenylyltransferase: ribF (BTHA_3149).
9. FMN <=> FAD. ATP + FMN <=> Diphosphate + FAD (R00161, EC 2.7.7.2). Catalysed by riboflavin kinase / FMN adenylyltransferase: ribF.

## C5 isoprenoid biosynthesis, non-mevalonate pathway (module M00096, partly present)
1. D-Glyceraldehyde 3-phosphate + Pyruvate <=> 1-Deoxy-D-xylulose 5-phosphate. Pyruvate + D-Glyceraldehyde 3-phosphate <=> 1-Deoxy-D-xylulose 5-phosphate + CO2 (R05636, EC 2.2.1.7). Catalysed by 1-deoxy-D-xylulose-5-phosphate synthase: dxs (BTHA_4477).
2. 1-Deoxy-D-xylulose 5-phosphate <=> 2-C-Methyl-D-erythritol 4-phosphate. 2-C-Methyl-D-erythritol 4-phosphate + NADP+ <=> 1-Deoxy-D-xylulose 5-phosphate + NADPH + H+ (R05688, EC 1.1.1.267). Catalysed by 1-deoxy-D-xylulose-5-phosphate reductoisomerase: dxr (BTHA_1872).
3. 2-C-Methyl-D-erythritol 4-phosphate <=> 4-(Cytidine 5'-diphospho)-2-C-methyl-D-erythritol. 2-C-Methyl-D-erythritol 4-phosphate + CTP <=> 4-(Cytidine 5'-diphospho)-2-C-methyl-D-erythritol + Diphosphate (R05633, EC 2.7.7.60). Catalysed by 2-C-methyl-D-erythritol 4-phosphate cytidylyltransferase: ispD (BTHA_1926).
4. 4-(Cytidine 5'-diphospho)-2-C-methyl-D-erythritol <=> 2-Phospho-4-(cytidine 5'-diphospho)-2-C-methyl-D-erythritol. 4-(Cytidine 5'-diphospho)-2-C-methyl-D-erythritol + ATP <=> 2-Phospho-4-(cytidine 5'-diphospho)-2-C-methyl-D-erythritol + ADP (R05634, EC 2.7.1.148). Catalysed by 4-diphosphocytidyl-2-C-methyl-D-erythritol kinase: ispE (BTHA_3507).
5. 2-Phospho-4-(cytidine 5'-diphospho)-2-C-methyl-D-erythritol <=> 2-C-Methyl-D-erythritol 2,4-cyclodiphosphate. 2-Phospho-4-(cytidine 5'-diphospho)-2-C-methyl-D-erythritol <=> 2-C-Methyl-D-erythritol 2,4-cyclodiphosphate + CMP (R05637, EC 4.6.1.12). Catalysed by 2-C-methyl-D-erythritol 2,4-cyclodiphosphate synthase: ispF (BTHA_1927).
6. 2-C-Methyl-D-erythritol 2,4-cyclodiphosphate <=> 1-Hydroxy-2-methyl-2-butenyl 4-diphosphate. 2-C-Methyl-D-erythritol 2,4-cyclodiphosphate + 2 Reduced ferredoxin <=> 1-Hydroxy-2-methyl-2-butenyl 4-diphosphate + H2O + 2 Oxidized ferredoxin (R08689, EC 1.17.7.1). Catalysed by (E)-4-hydroxy-3-methylbut-2-enyl-diphosphate synthase: ispG (BTHA_2064). Alternatively: 1-Hydroxy-2-methyl-2-butenyl 4-diphosphate + H2O + Oxidized flavodoxin <=> 2-C-Methyl-D-erythritol 2,4-cyclodiphosphate + Reduced flavodoxin (R10859, EC 1.17.7.3). Catalysed by (E)-4-hydroxy-3-methylbut-2-enyl-diphosphate synthase: ispG.
7. 1-Hydroxy-2-methyl-2-butenyl 4-diphosphate <=> Isopentenyl diphosphate. 1-Hydroxy-2-methyl-2-butenyl 4-diphosphate + 2 Reduced ferredoxin + 2 H+ <=> Isopentenyl diphosphate + 2 Oxidized ferredoxin + H2O (R05884, EC 1.17.7.4). Catalysed by 4-hydroxy-3-methylbut-2-en-1-yl diphosphate reductase: ispH (BTHA_3137), ispH (BTHA_5223).
8. Isopentenyl diphosphate <=> Dimethylallyl diphosphate. Reaction R01123.

## Phenylacetate degradation, phenylaxetate => acetyl-CoA/succinyl-CoA (module M00878, partly present)
1. Phenylacetic acid <=> Phenylacetyl-CoA. ATP + Phenylacetic acid + CoA <=> AMP + Diphosphate + Phenylacetyl-CoA (R02539, EC 6.2.1.30). Catalysed by phenylacetate-CoA ligase: paaF (BTHA_3796), paaF (BTHA_876).
2. Phenylacetyl-CoA <=> 2-(1,2-Epoxy-1,2-dihydrophenyl)acetyl-CoA. Phenylacetyl-CoA + Oxygen + NADPH + H+ <=> 2-(1,2-Epoxy-1,2-dihydrophenyl)acetyl-CoA + H2O + NADP+ (R09838, EC 1.14.13.149). Catalysed by ring-1,2-phenylacetyl-CoA epoxidase subunit PaaA: BTHA_646; ring-1,2-phenylacetyl-CoA epoxidase subunit PaaB: BTHA_645; ring-1,2-phenylacetyl-CoA epoxidase subunit PaaC: BTHA_644; ring-1,2-phenylacetyl-CoA epoxidase subunit PaaD: paaJ (BTHA_643); ring-1,2-phenylacetyl-CoA epoxidase subunit PaaE: BTHA_642.
3. 2-(1,2-Epoxy-1,2-dihydrophenyl)acetyl-CoA <=> 2-Oxepin-2(3H)-ylideneacetyl-CoA (R09837, EC 5.3.3.18). Catalysed by 2-(1,2-epoxy-1,2-dihydrophenyl)acetyl-CoA isomerase: paaB (BTHA_878).
4. 2-Oxepin-2(3H)-ylideneacetyl-CoA <=> 3-Oxo-5,6-dehydrosuberyl-CoA semialdehyde. Reaction R09836.
5. 3-Oxo-5,6-dehydrosuberyl-CoA semialdehyde <=> 3-Oxo-5,6-dehydrosuberyl-CoA. Reaction R09820.
6. 3-Oxo-5,6-dehydrosuberyl-CoA <=> 5-Carboxy-2-pentenoyl-CoA. 3-Oxo-5,6-dehydrosuberyl-CoA + CoA <=> 5-Carboxy-2-pentenoyl-CoA + Acetyl-CoA (R09839, EC 2.3.1.223). Catalysed by 2-(1,2-epoxy-1,2-dihydrophenyl)acetyl-CoA isomerase: paaB.
7. 5-Carboxy-2-pentenoyl-CoA <=> (3S)-3-Hydroxyadipyl-CoA. 5-Carboxy-2-pentenoyl-CoA + H2O <=> (3S)-3-Hydroxyadipyl-CoA (R06942, EC 4.2.1.17). Catalysed by enoyl-CoA hydratase: BTHA_881; 3-hydroxyacyl-CoA dehydrogenase / enoyl-CoA hydratase / 3-hydroxybutyryl-CoA epimerase: BTHA_477.
8. (3S)-3-Hydroxyadipyl-CoA <=> 3-Oxoadipyl-CoA. (3S)-3-Hydroxyadipyl-CoA + NAD+ <=> 3-Oxoadipyl-CoA + NADH + H+ (R06941, EC 1.1.1.157, 1.1.1.35). Catalysed by 3-hydroxybutyryl-CoA dehydrogenase: BTHA_4748; 3-hydroxyacyl-CoA dehydrogenase / enoyl-CoA hydratase / 3-hydroxybutyryl-CoA epimerase: BTHA_477.
9. 3-Oxoadipyl-CoA <=> Succinyl-CoA. Succinyl-CoA + Acetyl-CoA <=> CoA + 3-Oxoadipyl-CoA (R00829, EC 2.3.1.16). Catalysed by acetyl-CoA acyltransferase: BTHA_3416.

## NAD biosynthesis, tryptophan => quinolinate => NAD (module M00912, partly present)
1. L-Tryptophan <=> L-Formylkynurenine. L-Tryptophan + Oxygen <=> L-Formylkynurenine (R00678, EC 1.13.11.11). Catalysed by tryptophan 2,3-dioxygenase: kynA (BTHA_3212).
2. L-Formylkynurenine <=> L-Kynurenine. L-Formylkynurenine + H2O <=> Formate + L-Kynurenine (R01959, EC 3.5.1.9). Catalysed by arylformamidase: kynB (BTHA_3210).
3. L-Kynurenine <=> 3-Hydroxy-L-kynurenine. Reaction R01960.
4. 3-Hydroxy-L-kynurenine <=> 3-Hydroxyanthranilate. 3-Hydroxy-L-kynurenine + H2O <=> 3-Hydroxyanthranilate + L-Alanine (R02668, EC 3.7.1.3). Catalysed by kynureninase: kynU (BTHA_3211).
5. 3-Hydroxyanthranilate <=> 2-Amino-3-carboxymuconate semialdehyde. Reaction R02665.
6. 2-Amino-3-carboxymuconate semialdehyde <=> Quinolinate. Quinolinate + H2O <=> 2-Amino-3-carboxymuconate semialdehyde (R04293). Non-enzymatic.
7. Quinolinate <=> Nicotinate D-ribonucleotide. Reaction R03348 (nadC), as in step 3 of module M00115.
8. Nicotinate D-ribonucleotide <=> Deamino-NAD+. Reaction R03005 (BTHA_2901), as in step 4 of module M00115.
9. Deamino-NAD+ <=> NAD+. Reaction R00189 (nadE), as in step 5 of module M00115. Alternatively: Reaction R00257 (nadE), as in step 5 of module M00115.

## De novo pyrimidine biosynthesis, glutamine (+ PRPP) => UMP (module M00051, partly present)
1. L-Glutamine <=> Carbamoyl phosphate. 2 ATP + L-Glutamine + HCO3- + H2O <=> 2 ADP + Orthophosphate + L-Glutamate + Carbamoyl phosphate (R00575, EC 6.3.5.5). Catalysed by carbamoyl-phosphate synthase large subunit: carB (BTHA_2616); carbamoyl-phosphate synthase small subunit: carA (BTHA_2618).
2. Carbamoyl phosphate <=> N-Carbamoyl-L-aspartate. Carbamoyl phosphate + L-Aspartate <=> Orthophosphate + N-Carbamoyl-L-aspartate (R01397, EC 2.1.3.2). Catalysed by aspartate carbamoyltransferase catalytic subunit: pyrB (BTHA_1231), pyrB (BTHA_3945).
3. N-Carbamoyl-L-aspartate <=> (S)-Dihydroorotate. (S)-Dihydroorotate + H2O <=> N-Carbamoyl-L-aspartate (R01993, EC 3.5.2.3). Catalysed by dihydroorotase: pyrC (BTHA_1014), pyrC (BTHA_1232).
4. (S)-Dihydroorotate <=> Orotate. (S)-Dihydroorotate + Quinone <=> Orotate + Hydroquinone (R01868, EC 1.3.5.2). Catalysed by dihydroorotate dehydrogenase: pyrD (BTHA_2386).
5. Orotate + 5-Phospho-alpha-D-ribose 1-diphosphate <=> Orotidine 5'-phosphate. Orotidine 5'-phosphate + Diphosphate <=> Orotate + 5-Phospho-alpha-D-ribose 1-diphosphate (R01870, EC 2.4.2.10). Catalysed by orotate phosphoribosyltransferase: pyrE (BTHA_633).
6. Orotidine 5'-phosphate <=> UMP. Orotidine 5'-phosphate <=> UMP + CO2 (R00965, EC 4.1.1.23). Catalysed by orotidine-5'-phosphate decarboxylase: pyrF (BTHA_970).

## Thiamine biosynthesis, prokaryotes, AIR (+ DXP/glycine) => TMP/TPP (module M00895, partly present)
1. Sulfur-carrier protein <=> Adenylyl-[sulfur-carrier protein]. Reaction R07459.
2. Adenylyl-[sulfur-carrier protein] <=> Thiocarboxy-[sulfur-carrier protein]. Reaction R07461.
3. New starting compound: Glycine <=> Iminoglycine. Glycine + Oxygen <=> Iminoglycine + Hydrogen peroxide (R07463, EC 1.4.3.19). Catalysed by glycine oxidase: BTHA_736.
4. 1-Deoxy-D-xylulose 5-phosphate + Iminoglycine + Thiocarboxy-[sulfur-carrier protein] <=> 2-[(2R,5Z)-2-Carboxy-4-methylthiazol-5(2H)-ylidene]ethyl phosphate. 1-Deoxy-D-xylulose 5-phosphate + Iminoglycine + Thiocarboxy-[sulfur-carrier protein] <=> 2-[(2R,5Z)-2-Carboxy-4-methylthiazol-5(2H)-ylidene]ethyl phosphate + Sulfur-carrier protein + 2 H2O (R10247, EC 2.8.1.10). Catalysed by thiazole synthase: BTHA_738.
5. 2-[(2R,5Z)-2-Carboxy-4-methylthiazol-5(2H)-ylidene]ethyl phosphate <=> 2-(2-Carboxy-4-methylthiazol-5-yl)ethyl phosphate. Reaction R09977.
6. New starting compound: Aminoimidazole ribotide <=> 4-Amino-2-methyl-5-(phosphooxymethyl)pyrimidine. Aminoimidazole ribotide + S-Adenosyl-L-methionine <=> 4-Amino-2-methyl-5-(phosphooxymethyl)pyrimidine + 5'-Deoxyadenosine + L-Methionine + Formate + CO (R03472, EC 4.1.99.17). Catalysed by phosphomethylpyrimidine synthase: thiC (BTHA_2761).
7. 4-Amino-2-methyl-5-(phosphooxymethyl)pyrimidine <=> 4-Amino-5-hydroxymethyl-2-methylpyrimidine diphosphate. Reaction R04509 (BTHA_1225, thiD), as in step 3 of module M00899.
8. 4-Amino-5-hydroxymethyl-2-methylpyrimidine diphosphate + 2-(2-Carboxy-4-methylthiazol-5-yl)ethyl phosphate <=> Thiamin monophosphate. 4-Amino-5-hydroxymethyl-2-methylpyrimidine diphosphate + 2-(2-Carboxy-4-methylthiazol-5-yl)ethyl phosphate <=> Thiamin monophosphate + Diphosphate + CO2 (R10712, EC 2.5.1.3). Catalysed by thiamine-phosphate pyrophosphorylase: thiE.
9. Thiamin monophosphate <=> Thiamin diphosphate. ATP + Thiamin monophosphate <=> ADP + Thiamin diphosphate (R00617, EC 2.7.4.16). Catalysed by thiamine-monophosphate kinase: thiL (BTHA_973).

## Pyridoxal phosphate biosynthesis, erythrose-4P => pyridoxal-P (module M00124, partly present)
1. D-Erythrose 4-phosphate <=> 4-Phospho-D-erythronate. Reaction R01825.
2. 4-Phospho-D-erythronate <=> 2-Oxo-3-hydroxy-4-phosphobutanoate. Reaction R04210.
3. 2-Oxo-3-hydroxy-4-phosphobutanoate <=> O-Phospho-4-hydroxy-L-threonine. O-Phospho-4-hydroxy-L-threonine + 2-Oxoglutarate <=> 2-Oxo-3-hydroxy-4-phosphobutanoate + L-Glutamate (R05085, EC 2.6.1.52). Catalysed by phosphoserine aminotransferase: serC.
4. O-Phospho-4-hydroxy-L-threonine <=> 2-Amino-3-oxo-4-phosphonooxybutyrate. O-Phospho-4-hydroxy-L-threonine + NAD+ <=> 2-Amino-3-oxo-4-phosphonooxybutyrate + NADH + H+ (R05681, EC 1.1.1.262). Catalysed by 4-hydroxythreonine-4-phosphate dehydrogenase: pdxA (BTHA_3406).
5. 2-Amino-3-oxo-4-phosphonooxybutyrate <=> 3-Amino-2-oxopropyl phosphate. 2-Amino-3-oxo-4-phosphonooxybutyrate <=> 3-Amino-2-oxopropyl phosphate + CO2 (R07406, EC 1.1.1.262). Catalysed by 4-hydroxythreonine-4-phosphate dehydrogenase: pdxA.
6. 3-Amino-2-oxopropyl phosphate <=> Pyridoxine phosphate. 3-Amino-2-oxopropyl phosphate + 1-Deoxy-D-xylulose 5-phosphate <=> Pyridoxine phosphate + Orthophosphate + 2 H2O (R05838, EC 2.6.99.2). Catalysed by pyridoxine 5-phosphate synthase: pdxJ (BTHA_1518).
7. Pyridoxine phosphate <=> Pyridoxal phosphate. Pyridoxine phosphate + Oxygen <=> Hydrogen peroxide + Pyridoxal phosphate (R00278, EC 1.4.3.5). Catalysed by pyridoxamine 5'-phosphate oxidase: pdxH (BTHA_3204).

## Purine degradation, xanthine => urea (module M00546, partly present)
1. Xanthine <=> Urate. Reaction R02103 (xdhA, xdhB), as in step 7 of module M00958.
2. Urate <=> 5-Hydroxyisourate. Reaction R02106 or R09514.
3. 5-Hydroxyisourate <=> 5-Hydroxy-2-oxo-4-ureido-2,5-dihydro-1H-imidazole-5-carboxylate. 5-Hydroxyisourate + H2O <=> 5-Hydroxy-2-oxo-4-ureido-2,5-dihydro-1H-imidazole-5-carboxylate (R06601, EC 3.5.2.17). Catalysed by 5-hydroxyisourate hydrolase: uraH (BTHA_1911).
4. 5-Hydroxy-2-oxo-4-ureido-2,5-dihydro-1H-imidazole-5-carboxylate <=> (S)-Allantoin. 5-Hydroxy-2-oxo-4-ureido-2,5-dihydro-1H-imidazole-5-carboxylate <=> (S)-Allantoin + CO2 (R06604, EC 4.1.1.97). Catalysed by 2-oxo-4-hydroxy-4-carboxy-5-ureidoimidazoline decarboxylase: uraD (BTHA_1906).
5. (S)-Allantoin <=> Allantoate. (S)-Allantoin + H2O <=> Allantoate (R02425, EC 3.5.2.5). Catalysed by allantoinase: BTHA_1905.
6. Allantoate <=> Urea. Allantoate + H2O <=> (S)-Ureidoglycolate + Urea (R02422, EC 3.5.3.4). Catalysed by allantoicase: alc (BTHA_1907), alc (BTHA_988).

## Denitrification, nitrate => nitrogen (module M00529, partly present)
1. Nitrate <=> Nitrite. Reaction R00798 (narH, BTHA_3520, narI), as in step 1 of module M00531.
2. Nitrite <=> Nitric oxide. Nitric oxide + H2O + Ferricytochrome c <=> Nitrite + Ferrocytochrome c + H+ (R00783, EC 1.7.2.1). Catalysed by nitrite reductase (NO-forming): BTHA_4151, nirK (BTHA_4216). Alternatively: Nitric oxide + H2O + Oxidized azurin <=> Nitrite + Reduced azurin + H+ (R00785, EC 1.7.2.1). Catalysed by nitrite reductase (NO-forming): BTHA_4151, nirK.
3. Nitric oxide <=> Nitrous oxide. Reaction R00294.
4. Nitrous oxide <=> Nitrogen. Nitrogen + 2 Ferricytochrome c + H2O <=> Nitrous oxide + 2 Ferrocytochrome c + 2 H+ (R02804, EC 1.7.2.4). Catalysed by nitrous-oxide reductase: nosZ (BTHA_2156).
